One subsystem of Generic genome-scale metabolic model of Homo sapiens (QuantitativeBiology/ai-hackathon-humangem), a genome-scale metabolic model of Homo sapiens: 125 reactions and 148 genes.

1. ADPribose Diphosphatase, Mitochondrial, EC 3.6.1.13
   ADP-ribose + H2O -> AMP + 2 H+ + ribose-5-phosphate  (mitochondria)
   Genes: NUDT9
   Evidence: PMID 12427752, 12948489, 15347676
   MetaNetX MNXR152014

2. deoxyuridine triphosphatase (dUDP), EC 3.6.1.23
   dUDP + H2O -> dUMP + H+ + Pi  (cytosol)
   Genes: DUT
   Rhea 64973, 64972; MetaNetX MNXR101932

3. ATP:dUMP phosphotransferase, EC 2.7.4.9
   ADP + dUDP <-> ATP + dUMP  (cytosol)
   Rhea 30658, 30655; KEGG R02098; MetaNetX MNXR105160

4. ATP diphosphohydrolase (diphosphate-forming), EC 3.6.1.9
   ATP + H2O -> AMP + H+ + PPi  (mitochondria)
   Rhea 14246, 14245; KEGG R00087; MetaNetX MNXR145807

5. ADP phosphohydrolase, EC 3.6.1.5
   ADP + H2O -> AMP + H+ + Pi  (extracellular)
   Genes: ENTPD1 or ENTPD3 or ENTPD8
   Evidence: PMID 11278936
   Rhea 61437, 61436; KEGG R00122; MetaNetX MNXR96129

6. ATP:CMP phosphotransferase, EC 2.7.4.14
   ADP + CDP <-> ATP + CMP  (mitochondria)
   Genes: CMPK2
   Evidence: PMID 10462544, 11912132, 132087, 7581800, 8867780
   Rhea 11603, 11600; KEGG R00512; MetaNetX MNXR190870

7. ATP:thymidine 5'-phosphotransferase, EC 2.7.1.21
   ATP + thymidine -> ADP + dTMP + H+  (cytosol)
   Genes: TK1
   Evidence: PMID 1063125, 14519855, 3457791
   Rhea 19130, 19129; KEGG R01567; MetaNetX MNXR104885

8. UTP phosphohydrolase, EC 3.6.1.39, 3.6.1.5
   H2O + UTP -> H+ + Pi + UDP  (extracellular)
   Genes: ENTPD1 or ENTPD3 or ENTPD8
   Evidence: PMID 15652174, 16752921, 17095758
   Rhea 64901, 64900; KEGG R00159; MetaNetX MNXR188499

9. ATP:adenosine 5'-phosphotransferase, EC 2.7.1.20
   adenosine + ATP -> ADP + AMP + H+  (mitochondria)
   Genes: ADK or DCK
   Rhea 20825, 20824; KEGG R00185; MetaNetX MNXR190585

10. GTP phosphohydrolase, EC 3.6.5.1, 3.6.5.2, 3.6.5.3, 3.6.5.4, 3.6.5.5, 3.6.5.6
   GTP + H2O -> GDP + H+ + Pi  (extracellular)
   Genes: ENTPD2 or DNM2 or DNM1L or DNM1 or ENTPD1 or EFL1 or EEF1A1 or GFM2 or EEF2 or ENTPD3 or GFM1 or CANT1 or ENTPD5 or ENTPD8 or ENTPD4 or ENTPD6 or DNM3
   Evidence: PMID 15652174, 16752921, 17095758
   Rhea 19670, 19669; KEGG R00335; MetaNetX MNXR188537

11. ATP:cytidine 5'-phosphotransferase, EC 2.7.1.48
   ATP + cytidine -> ADP + CMP + H+  (cytosol)
   Genes: UCK1 or UCK2 or UCKL1
   Evidence: PMID 132087, 64250
   Rhea 24675, 24674; KEGG R00513; MetaNetX MNXR190860

12. ATP:sulfate adenylyltransferase, EC 2.7.7.4
   ATP + H+ + sulfate -> adenylyl sulfate + PPi  (cytosol)
   Genes: PAPSS1 or PAPSS2
   Evidence: PMID 10679223
   Rhea 18133; KEGG R00529; MetaNetX MNXR188820

13. ATP:adenylylsulfate 3'-phosphotransferase, EC 2.7.1.25
   adenylyl sulfate + ATP -> ADP + H+ + PAPS  (cytosol)
   Genes: PAPSS1 or PAPSS2
   Evidence: PMID 10679223, 11931637
   Rhea 24152; KEGG R00509; MetaNetX MNXR190488

14. IDP phosphohydrolase, EC 3.6.1.5, 3.6.1.6
   H2O + IDP -> H+ + IMP + Pi  (extracellular)
   Genes: ENTPD2 or ENTPD1 or ENTPD3 or CANT1 or ENTPD5 or ENTPD8 or ENTPD4 or ENTPD6
   Evidence: PMID 15652174, 16752921, 17095758
   Rhea 35208, 35207; KEGG R00961; MetaNetX MNXR189674

15. 5,6-dihydrouracil:NAD+ oxidoreductase, EC 1.3.1.1
   5,6-Dihydrouracil + NAD+ <-> H+ + NADH + uracil  (cytosol)
   Evidence: PMID 1260500
   Rhea 20192, 20189; KEGG R00977; MetaNetX MNXR198960

16. deoxyuridine:orthophosphate 2-deoxy-D-ribosyltransferase, EC 2.4.2.3
   2-deoxy-D-ribose-1-phosphate + uracil <-> deoxyuridine + Pi  (cytosol)
   Genes: UPP2 or UPP1
   Evidence: PMID 14038100, 14156740, 6198074, 7838140
   Rhea 22824; KEGG R02484; MetaNetX MNXR198302

17. ATP:deoxyuridine 5'-phosphotransferase, EC 2.7.1.21
   ATP + deoxyuridine -> ADP + dUMP + H+  (cytosol)
   Genes: TK1
   Evidence: PMID 1063125, 16630572, 3457791
   Rhea 28206; KEGG R02099; MetaNetX MNXR97817

18. ATP:thymidine 5'-phosphotransferase, EC 2.7.1.21
   ATP + thymidine -> ADP + dTMP + H+  (mitochondria)
   Genes: TK2
   Evidence: PMID 1063125, 14519855, 3457791
   Rhea 19130, 19129; KEGG R01567; MetaNetX MNXR104885

19. dCDP nucleotidohydrolase, EC 3.6.1.12
   dCDP + H2O -> dCMP + H+ + Pi  (cytosol)
   Genes: DCTPP1
   Evidence: PMID 6121703
   Rhea 64953, 64952; KEGG R01667; MetaNetX MNXR101930

20. dCMP aminohydrolase, EC 3.5.4.12
   dCMP + H2O -> dUMP + NH3  (cytosol)
   Genes: DCTD
   Evidence: PMID 8448179
   Rhea 22925, 22924; KEGG R01663; MetaNetX MNXR155691

21. UMP/CMP kinase (dCDP), EC 2.7.4.14
   dCDP + dGDP <-> dCMP + dGTP  (cytosol)
   MetaNetX MNXR97049

22. cytidine/uridine monophosphate kinase (dCDP), EC 2.7.4.14
   2 dCDP <-> dCMP + dCTP  (cytosol)
   Genes: CMPK1
   MetaNetX MNXR97050

23. cytidine/uridine monophosphate kinase (dADP), EC 2.7.4.14
   dADP + dCDP <-> dATP + dCMP  (cytosol)
   Genes: CMPK1
   MetaNetX MNXR97051

24. adenylate kinase (dADP), EC 2.7.4.3
   2 dADP <-> dAMP + dATP  (cytosol)
   Genes: AK5
   Rhea 78311; MetaNetX MNXR95454

25. cytidine/uridine monophosphate kinase (dADP), EC 2.7.4.14
   dADP + UDP <-> dATP + UMP  (cytosol)
   Genes: CMPK1
   MetaNetX MNXR105122

26. cytidine/uridine monophosphate kinase (CDP), EC 2.7.4.14
   CDP + dADP <-> CMP + dATP  (cytosol)
   Genes: CMPK1
   MetaNetX MNXR97059

27. cytidine/uridine monophosphate kinase (CDP), EC 2.7.4.14
   CDP + UDP <-> CTP + UMP  (cytosol)
   Genes: CMPK1
   MetaNetX MNXR105119

28. cytidine/uridine monophosphate kinase (CDP), EC 2.7.4.14
   CDP + dCDP <-> CTP + dCMP  (cytosol)
   Genes: CMPK1
   MetaNetX MNXR97054

29. cytidine/uridine monophosphate kinase (CDP), EC 2.7.4.14
   2 CDP <-> CMP + CTP  (cytosol)
   Genes: CMPK1
   MetaNetX MNXR96876

30. cytidine/uridine monophosphate kinase (dCDP), EC 2.7.4.14
   dCDP + UDP <-> dCMP + UTP  (cytosol)
   Genes: CMPK1
   MetaNetX MNXR97052

31. adenylate kinase (dCDP), EC 2.7.4.3
   dCDP + GDP <-> dCMP + GTP  (cytosol)
   Genes: AK5
   MetaNetX MNXR97057

32. cytidine/uridine monophosphate kinase (UDP), EC 2.7.4.14
   2 UDP <-> UMP + UTP  (cytosol)
   Genes: CMPK1
   Rhea 78331; MetaNetX MNXR105120

33. cytidine/uridine monophosphate kinase (GDP), EC 2.7.4.14
   GDP + UDP <-> GTP + UMP  (cytosol)
   Genes: CMPK1
   MetaNetX MNXR105121

34. cytidine/uridine monophosphate kinase (dCDP), EC 2.7.4.14
   dCDP + UDP <-> dCTP + UMP  (cytosol)
   Genes: CMPK1
   MetaNetX MNXR105123

35. cytidine/uridine monophosphate kinase (CDP), EC 2.7.4.14
   CDP + dCDP <-> CMP + dCTP  (cytosol)
   Genes: CMPK1
   MetaNetX MNXR97060

36. cytidine/uridine monophosphate kinase (dGDP), EC 2.7.4.14
   dGDP + UDP <-> dGTP + UMP  (cytosol)
   Genes: CMPK1
   MetaNetX MNXR105124

37. cytidine/uridine monophosphate kinase (CDP), EC 2.7.4.14
   CDP + dGDP <-> CMP + dGTP  (cytosol)
   Genes: CMPK1
   MetaNetX MNXR97048

38. cytidine/uridine monophosphate kinase (CDP), EC 2.7.4.14
   CDP + UDP <-> CMP + UTP  (cytosol)
   Genes: CMPK1
   MetaNetX MNXR97058

39. ATP:deoxyguanosine 5'-phosphotransferase, EC 2.7.1.113
   ATP + deoxyguanosine -> ADP + dGMP + H+  (mitochondria)
   Genes: DGUOK
   Evidence: PMID 15748706
   Rhea 19201; KEGG R01967; MetaNetX MNXR153330

40. dADP to dATP conversion
   dADP + dGDP <-> dATP + dGMP  (mitochondria)
   MetaNetX MNXR97321

41. ATP:deoxyadenosine 5'-phosphotransferase, EC 2.7.1.76
   ATP + deoxyadenosine -> ADP + dAMP + H+  (cytosol)
   Evidence: PMID 11812127, 202960
   Rhea 23452; KEGG R02089; MetaNetX MNXR97079

42. 10-formyltetrahydrofolate:5'-phosphoribosylglycinamide formyltransferase, EC 2.1.2.2
   10-formyl-THF + GAR -> H+ + N-formyl-GAR + THF  (cytosol)
   Genes: GART
   Evidence: PMID 11381136, 4084560, 9265631
   Rhea 15053; KEGG R04325; MetaNetX MNXR165700

43. Guanosine aminohydrolase, EC 3.5.4.15
   guanosine + H2O -> NH3 + xanthosine  (cytosol)
   Evidence: PMID 10348987, 14725335
   Rhea 12861; KEGG R02145; MetaNetX MNXR189072

44. polyribonucleotide nucleotidyltransferase (RNA), EC 2.7.7.8
   Pi + RNA -> 0.18 ADP + 0.3 CDP + 0.34 GDP + 0.18 UDP  (cytosol)
   Genes: (POLR3G or POLR3GL) and (PAPOLA or PAPOLG or TENT2 or PAPOLB) and (TUT7 or TUT4 or TUT1) and POLR2J and POLR3B and POLR2B and POLR3E and POLR1H and POLR1A and POLR2E and POLRMT and POLR2F and POLR3H and POLR2C and POLR2I and MTPAP and POLR1B and POLR3F and POLR1E and POLR2D and POLR2K and POLR3A and POLR3K and POLR2H and POLR2G and POLR3D and POLR1C and POLR2L and POLR2A and POLR3C and POLR1D

45. cytidine/uridine monophosphate kinase (CDP), EC 2.7.4.14
   CDP + GDP <-> CMP + GTP  (cytosol)
   Genes: CMPK1
   Rhea 79855; MetaNetX MNXR97056

46. ATP:CMP phosphotransferase, EC 2.7.4.14, 2.7.4.25
   ADP + CDP <-> ATP + CMP  (cytosol)
   Genes: CMPK1
   Evidence: PMID 10462544, 11912132, 132087, 7581800, 8867780
   Rhea 11603, 11600; KEGG R00512; MetaNetX MNXR190870

47. exodeoxyribonuclease III (RNA), EC 3.1.11.2
   H2O + RNA -> 0.18 AMP + 0.3 CMP + 0.34 GMP + H+ + 0.18 UMP  (cytosol)
   Genes: (RAD1 and RAD9A) or TREX2 or TREX1

48. adenosine 5'-monophosphate phosphohydrolase, EC 3.1.3.5
   AMP + H2O -> adenosine + Pi  (lysosome)
   Genes: NT5C2 or NT5C1A or NT5E or NT5C3B or NT5C1B
   Rhea 29376, 29375; KEGG R00183; MetaNetX MNXR188533

49. uridine 5'-monophosphate phosphohydrolase, EC 3.1.3.5
   H2O + UMP -> Pi + uridine  (lysosome)
   Genes: NT5C2 or NT5C1A or NT5C3A or NT5E or NT5C3B or NT5C1B or NT5M
   Rhea 29360, 29359; KEGG R00963; MetaNetX MNXR188529

50. cytidine-5'-monophosphate phosphohydrolase, EC 3.1.3.5
   CMP + H2O -> cytidine + Pi  (lysosome)
   Genes: NT5C2 or NT5C1A or NT5C3A or NT5E or NT5C3B or NT5C1B
   Rhea 29368, 29367; KEGG R00511; MetaNetX MNXR188531

51. thymidylate 5'-phosphohydrolase, EC 3.1.3.-
   dTMP + H2O -> Pi + thymidine  (lysosome)
   Genes: NT5C1A or NT5C or NT5E or NT5C1B or NT5M
   Rhea 11081, 11080; KEGG R01569; MetaNetX MNXR102035

52. guanosine 5'-monophosphate phosphohydrolase, EC 3.1.3.5
   GMP + H2O -> guanosine + Pi  (lysosome)
   Genes: NT5C2 or NT5C1A or NT5C3A or NT5C or NT5E or NT5C3B or NT5C1B
   Rhea 27715, 27714; KEGG R01227; MetaNetX MNXR188143

53. adenylate kinase (ADP), EC 2.7.4.3
   ADP + GDP <-> AMP + GTP  (cytosol)
   Genes: AK5
   Rhea 29866, 29863; MetaNetX MNXR190581

54. adenylate kinase (ADP), EC 2.7.4.10
   ADP + GDP <-> AMP + GTP  (mitochondria)
   Genes: AK3
   Rhea 29866, 29863; MetaNetX MNXR190581

55. cytidine/uridine monophosphate kinase (UDP), EC 2.7.4.14
   2 UDP <-> UMP + UTP  (nucleus)
   Genes: CMPK1
   Rhea 78331; MetaNetX MNXR105120

56. cytidine/uridine monophosphate kinase (CDP), EC 2.7.4.14
   CDP + UDP <-> CTP + UMP  (nucleus)
   Genes: CMPK1
   MetaNetX MNXR105119

57. nucleoside-triphosphate:RNA nucleotidyltransferase (DNA-directed), EC 2.7.7.6, 2.7.7.19, 2.7.7.52
   0.18 ATP + 0.3 CTP + 0.34 GTP + 0.18 UTP -> PPi + RNA  (nucleus)
   Genes: (POLR3G or POLR3GL) and (PAPOLA or PAPOLG or TENT2 or PAPOLB) and (TUT7 or TUT4 or TUT1) and POLR2J and POLR3B and POLR2B and POLR3E and POLR1H and POLR1A and POLR2E and POLRMT and POLR2F and POLR3H and POLR2C and POLR2I and MTPAP and POLR1B and POLR3F and POLR1E and POLR2D and POLR2K and POLR3A and POLR3K and POLR2H and POLR2G and POLR3D and POLR1C and POLR2L and POLR2A and POLR3C and POLR1D
   Rhea 21248; KEGG R00444

58. ATP:CDP phosphotransferase, EC 2.7.4.6
   ADP + CTP <-> ATP + CDP  (nucleus)
   Genes: NME1 or NME2
   Rhea 25240, 25237; KEGG R00570; MetaNetX MNXR188503

59. cytidine/uridine monophosphate kinase (CDP), EC 2.7.4.14
   CDP + dGDP <-> CMP + dGTP  (nucleus)
   Genes: CMPK1
   MetaNetX MNXR97048

60. Deoxynucleoside triphosphate:DNA deoxynucleotidyltransferase, EC 2.7.7.7
   0.3 dATP + 0.2 dCTP + 0.2 dGTP + 0.3 dTTP -> DNA + PPi  (nucleus)
   Genes: (POLE4 and POLE3) or (POLD1 and POLD3 and POLD2 and POLD4) or (POLA2 and POLA1) or (POLA2 and POLD1 and POLD3 and POLE2 and POLA1 and POLD2 and POLE4 and POLE3 and POLD4 and POLE) or REV3L or POLQ or POLB or POLI or RFC5 or TENT4A or POLK or POLM or POLN or POLG or POLL or POLH or POLG2
   Rhea 22508; KEGG R00379

61. exodeoxyribonuclease III (DNA), EC 3.1.11.2
   DNA + H2O -> 0.3 dAMP + 0.2 dCMP + 0.2 dGMP + 0.3 dTMP + H+  (nucleus)
   Genes: (RAD1 and RAD9A) or TREX2 or TREX1

62. cytidine/uridine monophosphate kinase (dCDP), EC 2.7.4.14
   dCDP + dGDP <-> dCMP + dGTP  (nucleus)
   Genes: CMPK1
   MetaNetX MNXR97049

63. cytidine/uridine monophosphate kinase (dCDP), EC 2.7.4.14
   2 dCDP <-> dCMP + dCTP  (nucleus)
   Genes: CMPK1
   MetaNetX MNXR97050

64. cytidine/uridine monophosphate kinase (dADP), EC 2.7.4.14
   dADP + dCDP <-> dATP + dCMP  (nucleus)
   Genes: CMPK1
   MetaNetX MNXR97051

65. cytidine/uridine monophosphate kinase (dADP), EC 2.7.4.14
   dADP + UDP <-> dATP + UMP  (nucleus)
   Genes: CMPK1
   MetaNetX MNXR105122

66. ATP:dADP phosphotransferase, EC 2.7.4.6
   ADP + dATP <-> ATP + dADP  (nucleus)
   Genes: NME1 or NME2
   Rhea 27677, 27674; KEGG R01137; MetaNetX MNXR101940

67. cytidine/uridine monophosphate kinase (CDP), EC 2.7.4.14
   CDP + dADP <-> CMP + dATP  (nucleus)
   Genes: CMPK1
   MetaNetX MNXR97059

68. cytidine/uridine monophosphate kinase (GDP), EC 2.7.4.14
   GDP + UDP <-> GTP + UMP  (nucleus)
   Genes: CMPK1
   MetaNetX MNXR105121

69. cytidine/uridine monophosphate kinase (dCDP), EC 2.7.4.14
   dCDP + UDP <-> dCTP + UMP  (nucleus)
   Genes: CMPK1
   MetaNetX MNXR105123

70. ATP:dCDP phosphotransferase, EC 2.7.4.6
   ADP + dCTP <-> ATP + dCDP  (nucleus)
   Genes: NME1 or NME2
   Rhea 27681, 27678; KEGG R02326; MetaNetX MNXR101939

71. cytidine/uridine monophosphate kinase (dCDP), EC 2.7.4.14
   dCDP + UDP <-> dCMP + UTP  (nucleus)
   Genes: CMPK1
   MetaNetX MNXR97052

72. ATP:dCMP phosphotransferase, EC 2.7.4.14
   ADP + dCDP <-> ATP + dCMP  (nucleus)
   Genes: CMPK1
   Rhea 25097, 25094; KEGG R01665; MetaNetX MNXR97053

73. cytidine/uridine monophosphate kinase (CDP), EC 2.7.4.14
   CDP + dCDP <-> CTP + dCMP  (nucleus)
   Genes: CMPK1
   MetaNetX MNXR97054

74. cytidine/uridine monophosphate kinase (CDP), EC 2.7.4.14
   2 CDP <-> CMP + CTP  (nucleus)
   Genes: CMPK1
   MetaNetX MNXR96876

75. cytidine/uridine monophosphate kinase (dCDP), EC 2.7.4.14
   dCDP + GDP <-> dCMP + GTP  (nucleus)
   Genes: CMPK1
   MetaNetX MNXR97057

76. ATP:deoxycitidine 5'-phosphotransferase, EC 2.7.1.74
   ADP + dCMP + H+ <-> ATP + deoxycytidine  (nucleus)
   Genes: DCK
   Rhea 46040; KEGG R01666; MetaNetX MNXR95433

77. deoxycytidine kinase (dCMP), EC 2.7.1.74
   dCMP + H+ + UDP <-> deoxycytidine + UTP  (nucleus)
   Genes: DCK
   Rhea 46036; MetaNetX MNXR190890

78. deoxycytidine aminohydrolase, EC 3.5.4.5
   deoxycytidine + H2O -> deoxyuridine + NH3  (nucleus)
   Genes: AICDA
   Rhea 13433; KEGG R02485; MetaNetX MNXR97207

79. ATP:UDP phosphotransferase, EC 2.7.4.6
   ADP + UTP <-> ATP + UDP  (nucleus)
   Genes: NME1 or NME2
   Rhea 25101, 25098; KEGG R00156; MetaNetX MNXR188501

80. cytidine/uridine monophosphate kinase (CDP), EC 2.7.4.14
   CDP + UDP <-> CMP + UTP  (nucleus)
   Genes: CMPK1
   MetaNetX MNXR97058

81. cytidine/uridine monophosphate kinase (CDP), EC 2.7.4.14
   CDP + dCDP <-> CMP + dCTP  (nucleus)
   Genes: CMPK1
   MetaNetX MNXR97060

82. cytidine/uridine monophosphate kinase (dGDP), EC 2.7.4.14
   dGDP + UDP <-> dGTP + UMP  (nucleus)
   Genes: CMPK1
   MetaNetX MNXR105124

83. ATP:dGDP phosphotransferase, EC 2.7.4.6
   ADP + dGTP <-> ATP + dGDP  (nucleus)
   Genes: NME1 or NME2
   Rhea 27693, 27690; KEGG R01857; MetaNetX MNXR96118

84. ATP:UMP phosphotransferase, EC 2.7.4.14
   ADP + UDP <-> ATP + UMP  (nucleus)
   Genes: CMPK1
   Rhea 24403, 24400; KEGG R00158; MetaNetX MNXR188974

85. ATP:CMP phosphotransferase, EC 2.7.4.14
   ADP + CDP <-> ATP + CMP  (nucleus)
   Genes: CMPK1
   Rhea 11603, 11600; KEGG R00512; MetaNetX MNXR190870

86. cytidine/uridine monophosphate kinase (CDP), EC 2.7.4.14
   CDP + GDP <-> CMP + GTP  (nucleus)
   Genes: CMPK1
   Rhea 79855; MetaNetX MNXR97056

87. ATP:UMP phosphotransferase, EC 2.7.4.14
   ADP + UDP <-> ATP + UMP  (mitochondria)
   Genes: CMPK2
   Rhea 24403, 24400; KEGG R00158; MetaNetX MNXR188974

88. uridine 5'-monophosphate phosphohydrolase, EC 3.1.3.5
   H2O + UMP -> Pi + uridine  (mitochondria)
   Genes: NT5C2 or NT5C1A or NT5C3A or NT5C or NT5E or NT5C3B or NT5C1B or NT5M
   Rhea 29360, 29359; KEGG R00963; MetaNetX MNXR188529

89. ATP:dIDP phosphotransferase, EC 2.7.4.6
   ADP + dITP <-> ATP + dIDP  (cytosol)
   Genes: NME3 or NME4 or NME7 or NME6 or NME1 or NME2
   Rhea 30942, 30939; KEGG R03530; MetaNetX MNXR145773

90. inosine triphosphatase (dITP), EC 3.6.1.9
   dITP + H2O -> dIMP + H+ + PPi  (cytosol)
   Genes: ITPA
   Rhea 28343, 28342; KEGG R03531; MetaNetX MNXR145805

91. 5', 3'-nucleotidase (dIMP), EC 3.1.3.-
   dIMP + H2O -> deoxyinosine + Pi  (cytosol)
   Genes: NT5C
   Rhea 29383; KEGG R12958; MetaNetX MNXR102031

92. ATP:dIDP phosphotransferase, EC 2.7.4.6
   ADP + dITP <-> ATP + dIDP  (nucleus)
   Genes: NME1 or NME2
   Rhea 30942, 30939; KEGG R03530; MetaNetX MNXR145773

93. ATP:GDP phosphotransferase, EC 2.7.4.6
   ADP + GTP <-> ATP + GDP  (nucleus)
   Genes: NME1 or NME2
   Rhea 27689, 27686; KEGG R00330; MetaNetX MNXR190718

94. ATP:UDP phosphotransferase, EC 2.7.4.6
   ADP + UTP <-> ATP + UDP  (mitochondria)
   Genes: NME3 or NME4 or AK9 or NME6 or NME1 or NME2
   Rhea 25101, 25098; KEGG R00156; MetaNetX MNXR188501

95. ATP:dTDP phosphotransferase, EC 2.7.4.6
   ADP + dTTP <-> ATP + dTDP  (mitochondria)
   Genes: NME3 or NME4 or NME7 or AK9 or NME6 or NME1 or NME2
   Rhea 27685, 27682; KEGG R02093; MetaNetX MNXR101937

96. ATP:dTDP phosphotransferase, EC 2.7.4.6
   ADP + dTTP <-> ATP + dTDP  (nucleus)
   Genes: NME1 or NME2
   Rhea 27685, 27682; KEGG R02093; MetaNetX MNXR101937

97. ATP:dUDP phosphotransferase, EC 2.7.4.6
   ADP + dUTP <-> ATP + dUDP  (nucleus)
   Genes: NME1 or NME2
   Rhea 28585, 28582; KEGG R02331; MetaNetX MNXR101938

98. ATP:dCDP phosphotransferase, EC 2.7.4.6
   ADP + dCTP <-> ATP + dCDP  (mitochondria)
   Genes: NME3 or NME4 or AK9 or NME6 or NME1 or NME2
   Rhea 27681, 27678; KEGG R02326; MetaNetX MNXR101939

99. ATP:IDP phosphotransferase, EC 2.7.4.6
   ADP + ITP <-> ATP + IDP  (nucleus)
   Genes: NME1 or NME2
   Rhea 30350, 30347; KEGG R00722; MetaNetX MNXR189751

100. ATP:dIDP phosphotransferase, EC 2.7.4.6
   ADP + dITP <-> ATP + dIDP  (mitochondria)
   Genes: NME3 or NME4 or NME7 or AK9 or NME6 or NME1 or NME2
   Rhea 30942, 30939; KEGG R03530; MetaNetX MNXR145773

101. ATP:IDP phosphotransferase, EC 2.7.4.6
   ADP + ITP <-> ATP + IDP  (mitochondria)
   Genes: NME3 or NME4 or AK9 or NME6 or NME1 or NME2
   Rhea 30350, 30347; KEGG R00722; MetaNetX MNXR189751

102. Guanosine 3',5'-cyclic phosphate 5'-nucleotidohydrolase, EC 3.1.4.35
   cGMP + H2O -> GMP + H+  (nucleus)
   Genes: PDE6C or PDE4C or PDE10A or PDE4D or PDE1A or PDE1B or PDE11A or PDE6A or PDE6B or PDE5A or PDE6H or PDE3B or PDE1C or PDE9A or PDE7B or PDE3A or PDE4B or PDE6G or PDE2A
   Rhea 16957; KEGG R01234; MetaNetX MNXR189614

103. Guanosine 3',5'-cyclic phosphate 5'-nucleotidohydrolase, EC 3.1.4.17
   cGMP + H2O -> GMP + H+  (Golgi apparatus)
   Genes: PDE8A or PDE6C or PDE4C or PDE10A or PDE4D or PDE1A or PDE1B or PDE11A or PDE6A or PDE6B or PDE5A or PDE6H or PDE3B or PDE1C or PDE9A or PDE3A or PDE6G or PDE2A
   Rhea 16957; KEGG R01234; MetaNetX MNXR189614

104. adenosine 3',5'-phosphate 5'-nucleotidohydrolase, EC 3.1.4.17
   cAMP + H2O -> AMP + H+  (Golgi apparatus)
   Genes: PDE4A or PDE8A or PDE4C or PDE10A or PDE8B or PDE4D or PDE1A or PDE1B or PDE11A or PDE6H or PDE3B or PDE1C or PDE7B or PDE3A or PDE4B or PDE6G or PDE2A or PDE7A
   Rhea 25277; KEGG R00191; MetaNetX MNXR95886

105. ADP-glucose glucose-1-phosphohydrolase, EC 3.6.1.13
   ADP-glucose + H2O -> AMP + glucose-1-phosphate + 2 H+  (cytosol)
   Genes: NUDT5 or ADPRM
   KEGG R00951; MetaNetX MNXR152881

106. ADPmannose sugarphosphohydrolase, EC 3.6.1.13
   ADP-mannose + H2O -> AMP + 2 H+ + mannose-1-phosphate  (cytosol)
   Genes: NUDT5 or ADPRM
   KEGG R02677; MetaNetX MNXR107661

107. ATP:cytidine 5'-phosphotransferase, EC 2.7.1.48
   ATP + cytidine -> ADP + CMP + H+  (mitochondria)
   Genes: UCK1 or UCK2 or UCKL1
   Rhea 24675, 24674; KEGG R00513; MetaNetX MNXR190860

108. Cytidine aminohydrolase, EC 3.5.4.5
   cytidine + H2O -> NH3 + uridine  (nucleus)
   Genes: AICDA
   Rhea 16069; KEGG R01878; MetaNetX MNXR190856

109. deoxyadenosine aminohydrolase, EC 3.5.4.4
   deoxyadenosine + H2O -> deoxyinosine + NH3  (extracellular)
   Genes: ADA
   Rhea 28190; KEGG R02556; MetaNetX MNXR97076

110. ATP diphosphohydrolase (phosphate-forming), EC 3.6.1.5, 3.6.1.6, 3.6.1.42
   ATP + 2 H2O -> AMP + 2 H+ + 2 Pi  (extracellular)
   Genes: ENTPD2 or ENTPD1 or ENTPD3 or ENTPD5 or ENTPD8 or ENTPD4 or ENTPD6
   Rhea 20989, 20988; KEGG R00085; MetaNetX MNXR96128

111. ATP:deoxycitidine 5'-phosphotransferase, EC 2.7.1.145, 2.7.1.213, 2.7.1.74
   ADP + dCMP + H+ <-> ATP + deoxycytidine  (mitochondria)
   Genes: DCK
   Rhea 46040; KEGG R01666; MetaNetX MNXR95433

112. NADPH:oxidized-thioredoxin oxidoreductase, EC 1.8.1.9
   H+ + NADPH + oxidized thioredoxin -> NADP+ + thioredoxin  (mitochondria)
   Genes: TXNRD2
   Evidence: PMID 5553404, 5671058
   Rhea 20345; KEGG R02016

113. dUTP nucleotidohydrolase, EC 3.6.1.23
   dUTP + H2O -> dUMP + H+ + PPi  (nucleus)
   Genes: DUT
   Rhea 10249, 10248; KEGG R02100; MetaNetX MNXR97822

114. ATP:inosine 5'-phosphotransferase
   ATP + inosine -> ADP + H+ + IMP  (mitochondria)
   Rhea 21141, 21140; KEGG R01131; MetaNetX MNXR188267

115. UDP phosphohydrolase, EC 3.6.1.6
   H2O + UDP -> H+ + Pi + UMP  (Golgi apparatus)
   Genes: CANT1 or ENTPD4 or ENTPD6
   Rhea 64877, 64876; KEGG R00155; MetaNetX MNXR188497

116. adenosine:phosphate alpha-D-ribosyltransferase, EC 2.4.2.1
   adenosine + Pi <-> adenine + ribose-1-phosphate  (cytosol)
   Genes: PNP
   Rhea 27642; KEGG R01561; MetaNetX MNXR133777

117. uridine 5'-monophosphate phosphohydrolase, EC 3.1.3.5
   H2O + UMP -> Pi + uridine  (extracellular)
   Genes: NT5C3A or NT5E
   Rhea 29360, 29359; KEGG R00963; MetaNetX MNXR188529

118. XTP pyrophosphohydrolase, EC 3.6.1.9
   H2O + XTP -> H+ + PPi + xanthosine-5-phosphate  (cytosol)
   Genes: ITPA
   Rhea 28610; KEGG R02720; MetaNetX MNXR188541

119. Inosine 5'-triphosphate pyrophosphohydrolase, EC 3.6.1.9
   H2O + ITP -> H+ + IMP + PPi  (cytosol)
   Genes: ITPA
   Rhea 29400, 29399; KEGG R00720; MetaNetX MNXR188549

120. 2'-deoxycytidine 5'-monophosphate phosphohydrolase, EC 3.1.3.2
   dCMP + H2O -> deoxycytidine + Pi  (lysosome)
   Genes: ACP2
   Rhea 29363; KEGG R01664; MetaNetX MNXR102033

121. 2'-deoxyadenosine 5'-monophosphate phosphohydrolase, EC 3.1.3.2
   dAMP + H2O -> deoxyadenosine + Pi  (lysosome)
   Genes: ACP2
   Rhea 29371; KEGG R02088; MetaNetX MNXR102036

122. 2'-deoxyguanosine 5'-monophosphate phosphohydrolase, EC 3.1.3.2
   dGMP + H2O -> deoxyguanosine + Pi  (lysosome)
   Genes: ACP2
   Rhea 29379; KEGG R01968; MetaNetX MNXR145799

123. ATP:dUMP phosphotransferase, EC 2.7.4.4, 2.7.4.9
   ATP + dUMP -> ADP + dUDP  (mitochondria)
   Evidence: PMID 13363863
   Rhea 30656, 30655; KEGG R02098; MetaNetX MNXR105160

124. ATP:deoxyuridine 5'-phosphotransferase, EC 2.7.1.21
   ATP + deoxyuridine -> ADP + dUMP + H+  (mitochondria)
   Genes: TK2
   Rhea 28206; KEGG R02099; MetaNetX MNXR97817

125. 2'-deoxyuridine 5'-monophosphate phosphohydrolase, EC 3.1.3.-
   dUMP + H2O -> deoxyuridine + Pi  (mitochondria)
   Genes: NT5C or NT5M
   Rhea 29355; KEGG R02102; MetaNetX MNXR102028

Subsystem: Nucleotide metabolism